Glycerolipid metabolism in an organism or community that the file does not name
Subsystem of bifermentans_gapfilled_from_cdiff_metabolomics_qc (Massachusetts-Host-Microbiome-Center/nmr-cdiff), a genome-scale metabolic model of an organism or community that the file does not name. It holds 5 reactions.
The model file names no subsystems; reactions are grouped by the subsystem or pathway that their identifiers have in BiGG, VMH, KEGG or MetaCyc, so a group may be only a fragment of its pathway.

1. glycerol:NAD+ 2-oxidoreductase (rxn00762_c0), EC 1.1.1.6
   NAD + Glycerol <-> NADH + H+ + Glycerone  (cytosol)

2. ATP:glycerone phosphotransferase (rxn00744_c0), EC 2.7.1.29
   ATP + Glycerone -> ADP + H+ + Glycerone-phosphate  (cytosol)

3. ATP:glycerol 3-phosphotransferase (rxn00615_c0), EC 2.7.1.30
   ATP + Glycerol -> ADP + H+ + Glycerol-3-phosphate  (cytosol)

4. Glycerol:NAD+ oxidoreductase (rxn00763_c0), EC 1.1.1.-, 1.1.1.1, 1.1.1.21
   NAD + Glycerol <-> NADH + H+ + D-Glyceraldehyde  (cytosol)

5. D-Glyceraldehyde:NAD+ oxidoreductase (rxn01286_c0), EC 1.2.1.3
   H2O + NAD + D-Glyceraldehyde -> NADH + 2 H+ + Glycerate  (cytosol)